Porphyrin and chlorophyll metabolism in Rhodotorula toruloides NP11
Subsystem of Rhodosporidium toruloides-GEM_v1.3.0 (ranaabarghout/kinGEMs), a genome-scale metabolic model of Rhodotorula toruloides NP11. It holds 16 reactions and 18 genes.
The model file names no subsystems; reactions are grouped by the subsystem or pathway that their identifiers have in BiGG, VMH, KEGG or MetaCyc, so a group may be only a fragment of its pathway.

1. 5-aminolevulinate synthase, EC 2.3.1.37
   H+ + L-glycine + succinyl-CoA → 5-aminolevulinate + CO2 + CoA  (mitochondrion)
   Genes: RHTO_02047
   Note: Included by getModelFromHomology

2. glutamyl-tRNA synthetase, EC 6.1.1.17
   ATP + L-glutamate + tRNA(Glu) → AMP + diphosphate + Glu-tRNA(Glu)  (cytoplasm)
   Genes: RHTO_03621
   Note: Included by getModelFromHomology

3. glutamyl-tRNA synthetase, EC 6.1.1.17
   ATP + L-glutamate + tRNA(Glu) → AMP + diphosphate + Glu-tRNA(Glu)  (mitochondrion)
   Genes: RHTO_08004
   Note: Included by getModelFromHomology

4. porphobilinogen synthase, EC 4.2.1.24
   2 5-aminolevulinate → H+ + 2 H2O + porphobilinogen  (cytoplasm)
   Genes: RHTO_04450
   Note: Included by getModelFromHomology

5. hydroxymethylbilane synthase, EC 2.5.1.61
   H2O + 4 porphobilinogen → 4 ammonium + preuroporphyrinogen  (cytoplasm)
   Genes: RHTO_08149
   Note: Included by getModelFromHomology

6. uroporphyrinogen-III synthase, EC 4.2.1.75
   preuroporphyrinogen → H2O + uroporphyrinogen III  (cytoplasm)
   Genes: RHTO_03383
   Note: Included by getModelFromHomology

7. uroporphyrinogen decarboxylase (uroporphyrinogen III), EC 4.1.1.37
   4 H+ + uroporphyrinogen III → 4 CO2 + coproporphyrinogen III  (cytoplasm)
   Genes: RHTO_03490
   Note: Included by getModelFromHomology

8. coproporphyrinogen oxidase (O2 required), EC 1.3.3.3
   coproporphyrinogen III + 2 H+ + oxygen → 2 CO2 + 2 H2O + protoporphyrinogen  (cytoplasm)
   Genes: RHTO_03472
   Note: Included by getModelFromHomology

9. uroporphyrinogen methyltransferase, EC 2.1.1.107
   2 S-adenosyl-L-methionine + uroporphyrinogen III → H+ + precorrin-2 + 2 S-adenosyl-L-homocysteine  (cytoplasm)
   Genes: RHTO_07676
   Note: Included by getModelFromHomology

10. sirohydrochlorin dehydrogenase, EC 1.3.1.76, 4.99.1.4
   NAD + precorrin-2 → H+ + NADH + sirohydrochlorin  (cytoplasm)
   Genes: RHTO_01915
   Note: Included by getModelFromHomology

11. sirohydrochlorin ferrochetalase, EC 1.3.1.76, 4.99.1.4
   iron(2+) + sirohydrochlorin → 3 H+ + siroheme  (cytoplasm)
   Genes: RHTO_01915
   Note: Included by getModelFromHomology

12. protoporphyrinogen oxidase, EC 1.3.3.4
   3 oxygen + 2 protoporphyrinogen → 6 H2O + 2 protoporphyrin  (mitochondrion)
   Genes: RHTO_00658
   Note: Included by getModelFromHomology

13. ferrochelatase, EC 4.99.1.1
   iron(2+) + protoporphyrin → ferroheme b + 2 H+  (mitochondrion)
   Genes: RHTO_05995
   Note: Included by getModelFromHomology

14. Heme O synthase, EC 2.5.1.-
   farnesyl diphosphate + ferroheme b + H2O → diphosphate + heme o  (mitochondrion)
   Genes: RHTO_04291
   Note: Included by getModelFromHomology

15. heme O monooxygenase, EC 1.18.1.6
   heme o + NADH + oxygen → H2O + heme a + NAD  (mitochondrion)
   Genes: (RHTO_04491 and RHTO_03202) or RHTO_06903
   Note: Included by getModelFromHomology

16. Cytochrome c apocytochrome-c-lyase, EC 4.4.1.-, 4.4.1.17
   Cytochrome c → ferroheme b + Apocytochrome c  (mitochondrion)
   Genes: RHTO_02286 or RHTO_07696
   Note: Included by getModelFromHomology

Genes: RHTO_02047, RHTO_03472, RHTO_05995, RHTO_03621, RHTO_08004, RHTO_04491, RHTO_03202, RHTO_06903, RHTO_04291, RHTO_08149, RHTO_04450, RHTO_00658, RHTO_01915, RHTO_03490, RHTO_07676, RHTO_03383, RHTO_02286, RHTO_07696